One subsystem of SYNPD (opencobra/COBRA.papers), a genome-scale metabolic model of Homo sapiens: 10 reactions and 9 genes.

1. Arachidonate 5-Lipoxygenase, EC 1.13.11.34
   5(S)-Hydroperoxyeicosatetraenoic Acid -> H2O + Leukotriene A4  (cytosol)
   Genes: ALOX5
   Evidence: PMID 11160764, 2829172
   Note: cofactors + usage still not clear unknown mechanism - biochemistry supported by  PMID: 2829172, 11160764

2. Leukotriene A-4 Hydrolase, EC 3.3.2.6
   H2O + Leukotriene A4 -> Leukotriene B4  (cytosol)
   Genes: LTA4H
   Evidence: PMID 7918238

3. Prostaglandin-H2 D-Isomerase [Precursor], EC 5.3.99.2
   Prostaglandin H2 <-> Prostaglandin D2  (endoplasmic reticulum)
   Genes: PTGDS or HPGDS
   Evidence: PMID 9065498, 9353279
   Note: noted on RER, but also cytoplasmic structures NJ

4. RE2958
   H2O + Prostaglandin I2 <-> 6-Oxo-Prostaglandin F1Alpha  (endoplasmic reticulum)
   Evidence: PMID 10534257

5. HMR 1318
   6-Oxo-Prostaglandin F1Alpha <-> H2O + Prostaglandin I2  (cytosol)

6. Carbonyl Reductase [NADPH] 1, EC 1.1.1.197
   H+ + NADPH + Prostaglandin E2 -> NADP+ + Prostaglandin F2Alpha  (cytosol)
   Genes: CBR1
   Evidence: PMID 8740524, 9740676
   Note: multiple EC EC 1.1.1.189 EC 1.1.1.197 NJ

7. HMR 1325, EC 1.1.1.188
   NAD+ + Prostaglandin F2Alpha -> H+ + NADH + Prostaglandin H2  (cytosol)
   Genes: AKR1C3

8. Prostaglandin-H2 D-Isomerase [Precursor], EC 5.3.99.2
   Prostaglandin H2 <-> Prostaglandin D2  (cytosol)
   Genes: PTGDS or HPGDS
   Evidence: PMID 9065498, 9353279
   Note: noted on RER, but also cytoplasmic structures NJ

9. (5Z, 13E)- (15S)-9Alpha, 11Alpha, 15-Trihydroxyprosta-5, 13-Dienoate:NADP+ 11-Oxidoreductase, EC 1.1.1.188
   H+ + NADPH + Prostaglandin D2 <-> NADP+ + Prostaglandin F2Alpha  (cytosol)
   Genes: AKR1C3

10. Prostaglandin-E Synthase, EC 5.3.99.3
   Prostaglandin H2 -> Prostaglandin E2  (cytosol)
   Genes: PTGES3 or PTGES2 or PTGES
   Evidence: PMID 10922363

Subsystem: Eicosanoid metabolism